beta-Lactam resistance - Clostridium perfringens 13
KEGG pathway cpe01501
Organism: Clostridium perfringens 13 (Prokaryotes > Bacteria > Clostridia > Clostridium)
Projected from a reference pathway through KEGG orthologs, so not all of it need apply to this organism.
Class: Human Diseases > Drug resistance: antimicrobial

The beta-lactam antibiotics are the most widely used group of antibiotics, which exert their effect by interfering with the structural crosslinking of peptidoglycans in bacterial cell walls. Over the past decades, a rapid increase in the number of beta-lactam-resistant clinical isolates is observed. Bacterial resistance to beta-lactam antibiotics can be achieved by any of the following strategies: producing inactivating enzymes called beta-lactamases, altering the beta-lactam targets of penicillin-binding proteins (PBPs), reducing transport of beta-lactams into the periplasmic space via changes in porins, and using the mechanisms for exclusion of beta-lactams by way of efflux pumps. Resistance may result from intrinsic properties of organisms, through gene mutations, and through plasmid- and transposon-specified genes.

Interactions and regulation (reference wiring, genes placed by orthology):
- beta-Lactam antibiotics inhibits CPE1962 [mrcA] and CPE2140 [mrdA].
- beta-Lactam antibiotics indirectly activates CPE2256 [oppA].

Genes:
- CPE0154: probable beta-hexosamidase
- CPE0266: probable beta-hexosamidase
- CPE2256: probable oligopeptide-binding protein [K15580]
- CPE1962: penicillin-binding proteins 1A/1B [K05366; EC 2.4.99.28, 3.4.16.4]
- CPE2140: probable penicillin-binding protein 2 [K05515; EC 3.4.16.4]
